29391.22 (emmamglass/ProbioticsAndWomensHealth): Butanoate metabolism
Organism: Gemella morbillorum
3 reactions and 3 genes.
The model file names no subsystems; reactions are grouped by the subsystem or pathway that their identifiers have in BiGG, VMH, KEGG or MetaCyc, so a group may be only a fragment of its pathway.
Gene identifiers with a prefix, such as arf:AR1Y2_2846, appear to be sequence matches in KEGG and can belong to other species.

- 4-Hydroxybutanoate + Acetyl-CoA <-> 4-Hydroxybutyryl-CoA + Acetate in the cytosol. RXN-8889 (EC 2.8.3.-), encoded by arf:AR1Y2_2846.
- Butanal + NAD + CoA <-> NADH + H+ + Butyryl-CoA in the cytosol. butanal dehydrogenase (EC 1.2.1.10, 1.2.1.57, 1.2.1.87), encoded by gmo:NCTC11323_01229.
- Butyryl-CoA + Phosphate <-> Butanoylphosphate + CoA in the cytosol. Butanoyl-Coa:Phosphate Butanoyltransferase (EC 2.3.1.19), encoded by cni:Calni_0776.